androstenedione degradation II (anaerobic) in [Clostridium] innocuum
Subsystem of Clostridium_innocuum_HFG2 (aitorres2/Analysis-of-Metabolic-Interactions-in-a-Synthetic-Consortium-Including-Butyrogenic-Gut-Microbes), a genome-scale metabolic model of [Clostridium] innocuum. It holds 38 reactions and 3 genes.

reaction | equation | compartment | EC | gene rule | PMID
rxn00598_c0: Succinyl-CoA:acetyl-CoA C-acyltransferase | CoA + 3-Oxoadipyl-CoA → Acetyl-CoA + Succinyl-CoA | cytosol | 2.3.1.9, 2.3.1.16 | contig_5_40512_41693 or contig_5_39095_40291 | -
rxn00676_c0: acetyl-CoA:propanoyl-CoA 2-C-acetyltransferase | Acetyl-CoA + Propionyl-CoA ⇌ CoA + 2-Methylacetoacetyl-CoA | cytosol | 2.3.1.9, 2.3.1.16 | contig_5_40512_41693 or contig_5_39095_40291 | -
rxn00874_c0: butanoyl-CoA:acetyl-CoA C-butanoyltransferase | Acetyl-CoA + Butyryl-CoA ⇌ CoA + 3-Oxohexanoyl-CoA | cytosol | 2.3.1.9, 2.3.1.16 | contig_5_40512_41693 or contig_5_39095_40291 | -
rxn03249_c0: (S)-Hydroxyhexanoyl-CoA:NAD+ oxidoreductase | NAD + (S)-Hydroxyhexanoyl-CoA ⇌ H+ + NADH + 3-Oxohexanoyl-CoA | cytosol | 1.1.1.35 | contig_5_35675_34839 | -
rxn02680_c0: Octanoyl-CoA:acetyl-CoA C-acyltransferase | Acetyl-CoA + Octanoyl-CoA ⇌ CoA + 3-Oxodecanoyl-CoA | cytosol | 2.3.1.9, 2.3.1.16 | contig_5_40512_41693 or contig_5_39095_40291 | -
rxn03244_c0: (S)-Hydroxydecanoyl-CoA:NAD+ oxidoreductase | NAD + (S)-Hydroxydecanoyl-CoA ⇌ H+ + NADH + 3-Oxodecanoyl-CoA | cytosol | 1.1.1.35 | contig_5_35675_34839 | -
rxn02804_c0: myristoyl-CoA:acetylCoA C-myristoyltransferase | Acetyl-CoA + Myristoyl-CoA ⇌ CoA + 3-Oxopalmitoyl-CoA | cytosol | 2.3.1.9, 2.3.1.16 | contig_5_40512_41693 or contig_5_39095_40291 | -
rxn03239_c0: (S)-3-Hydroxyhexadecanoyl-CoA:NAD+ oxidoreductase | NAD + (S)-3-Hydroxyhexadecanoyl-CoA ⇌ H+ + NADH + 3-Oxopalmitoyl-CoA | cytosol | 1.1.1.35 | contig_5_35675_34839 | -
rxn03243_c0: Decanoyl-CoA:acetyl-CoA C-acyltransferase | Acetyl-CoA + Decanoyl-CoA ⇌ CoA + 3-Oxododecanoyl-CoA | cytosol | 2.3.1.9, 2.3.1.16 | contig_5_40512_41693 or contig_5_39095_40291 | -
rxn03242_c0: (S)-3-Hydroxydodecanoyl-CoA:NAD+ oxidoreductase | NAD + (S)-3-Hydroxydodecanoyl-CoA ⇌ H+ + NADH + 3-Oxododecanoyl-CoA | cytosol | 1.1.1.35 | contig_5_35675_34839 | -
rxn03248_c0: Hexanoyl-CoA:acetyl-CoA C-acyltransferase | Acetyl-CoA + Hexanoyl-CoA ⇌ CoA + 3-Oxooctanoyl-CoA | cytosol | 2.3.1.9, 2.3.1.16 | contig_5_40512_41693 or contig_5_39095_40291 | -
rxn03246_c0: (S)-Hydroxyoctanoyl-CoA:NAD+ oxidoreductase | NAD + (S)-Hydroxyoctanoyl-CoA ⇌ H+ + NADH + 3-Oxooctanoyl-CoA | cytosol | 1.1.1.35 | contig_5_35675_34839 | -
rxn03796_c0: rxn03796 | CoA + Benzoyl acetyl-CoA ⇌ H+ + Acetyl-CoA + Benzoyl-CoA | cytosol | 2.3.1.9, 2.3.1.16 | contig_5_40512_41693 or contig_5_39095_40291 | -
rxn05831_c0: Acyl-CoA:acetyl-CoA C-acyltransferase | Acetyl-CoA + Acyl-CoA ⇌ CoA + 3-Oxoacyl-CoA | cytosol | 2.3.1.9, 2.3.1.16 | contig_5_40512_41693 or contig_5_39095_40291 | -
rxn06037_c0: (3S)-3-Hydroxyacyl-CoA:NAD+ oxidoreductase | NAD + (S)-3-Hydroxyacyl-CoA ⇌ H+ + NADH + 3-Oxoacyl-CoA | cytosol | 1.1.1.35 | contig_5_35675_34839 | -
rxn06510_c0: Lauroyl-CoA:acetyl-CoA C-acyltransferase | Acetyl-CoA + Lauroyl-CoA ⇌ CoA + 3-Oxotetradecanoyl-CoA | cytosol | 2.3.1.9, 2.3.1.16 | contig_5_40512_41693 or contig_5_39095_40291 | -
rxn06777_c0: (S)-3-Hydroxytetradecanoyl-CoA:NAD+ oxidoreductase | H+ + NADH + 3-Oxotetradecanoyl-CoA → NAD + (S)-3-Hydroxytetradecanoyl-CoA | cytosol | 1.1.1.35 | contig_5_35675_34839 | -
rxn07681_c0: rxn07681 | Acetyl-CoA + OPC6-CoA ⇌ CoA + 3-Oxo-OPC8-CoA | cytosol | 2.3.1.9, 2.3.1.16 | contig_5_40512_41693 or contig_5_39095_40291 | -
rxn07680_c0: rxn07680 | NAD + 3-Hydroxy-OPC8-CoA ⇌ H+ + NADH + 3-Oxo-OPC8-CoA | cytosol | 1.1.1.35 | contig_5_35675_34839 | -
rxn07685_c0: rxn07685 | Acetyl-CoA + OPC4-CoA ⇌ CoA + 3-Oxo-OPC6-CoA | cytosol | 2.3.1.9, 2.3.1.16 | contig_5_40512_41693 or contig_5_39095_40291 | -
rxn07684_c0: rxn07684 | NAD + 3-Hydroxy-OPC6-CoA ⇌ H+ + NADH + 3-Oxo-OPC6-CoA | cytosol | 1.1.1.35 | contig_5_35675_34839 | -
rxn07689_c0: rxn07689 | Acetyl-CoA + (+)-7-Isojasmonic acid CoA ⇌ CoA + 3-Oxo-OPC4-CoA | cytosol | 2.3.1.9, 2.3.1.16 | contig_5_40512_41693 or contig_5_39095_40291 | -
rxn07688_c0: rxn07688 | NAD + 3-Hydroxy-OPC4-CoA ⇌ H+ + NADH + 3-Oxo-OPC4-CoA | cytosol | 1.1.1.35 | contig_5_35675_34839 | -
rxn07727_c0: rxn07727 | Acetyl-CoA + (4Z,7Z,10Z,13Z,16Z,19Z)-Docosahexaenoyl-CoA ⇌ CoA + (6Z,9Z,12Z,15Z,18Z,21Z)-3-Oxotetracosahexa-6,9,12,15,18,21-enoyl-CoA | cytosol | 2.3.1.9, 2.3.1.16 | contig_5_40512_41693 or contig_5_39095_40291 | -
rxn07743_c0: rxn07743 | Acetyl-CoA + (4Z,7Z,10Z,13Z,16Z)-Docosapentaenoyl-CoA ⇌ CoA + (6Z,9Z,12Z,15Z,18Z)-3-Oxotetracosapenta-6,9,12,15,18-enoyl-CoA | cytosol | 2.3.1.9, 2.3.1.16 | contig_5_40512_41693 or contig_5_39095_40291 | -
rxn07880_c0: 7-methyl-3-oxo-6-octenoyl-CoA:acetyl-CoA C-acyltransferase | CoA + 7-Methyl-3-oxo-6-octenoyl-CoA ⇌ Acetyl-CoA + 5-Methylhex-4-enoyl-CoA | cytosol | 2.3.1.9, 2.3.1.16 | contig_5_40512_41693 or contig_5_39095_40291 | -
rxn07884_c0: 3-methylcrotonyl-CoA:acetyl-CoA C-acyltransferase | CoA + 5-Methyl-3-oxo-4-hexenoyl-CoA ⇌ H+ + Acetyl-CoA + Dimethylacryloyl-CoA | cytosol | 2.3.1.9, 2.3.1.16 | contig_5_40512_41693 or contig_5_39095_40291 | -
rxn01451_c0: (S)-3-Hydroxybutanoyl-CoA:NAD+ oxidoreductase | NAD + (S)-3-Hydroxybutyryl-CoA ⇌ H+ + NADH + Acetoacetyl-CoA | cytosol | 1.1.1.35 | contig_5_35675_34839 | -
rxn03287_c0: 3alpha,7alpha,24-trihydroxy-5beta-cholestanoyl-CoA:NAD+ oxidoreductase | NAD + 3alpha,7alpha,24-Trihydroxy-5beta-cholestanoyl-CoA ⇌ H+ + NADH + 3alpha,7alpha-Dihydroxy-5beta-24-oxocholestanoyl-CoA | cytosol | 1.1.1.35 | contig_5_35675_34839 | -
rxn03288_c0: acetyl-CoA C-acyltransferase, putative / 3-ketoacyl-CoA thiolase, putative | CoA + 3alpha,7alpha-Dihydroxy-5beta-24-oxocholestanoyl-CoA → Propionyl-CoA + Chenodeoxyglycocholoyl-CoA | cytosol | 2.3.1.9, 2.3.1.16 | contig_5_40512_41693 or contig_5_39095_40291 | -
rxn03289_c0: 3alpha,7alpha,12alpha,24-tetrahydroxy-5beta-cholestanoyl-CoA:NAD+ oxidoreductase | NAD + 3alpha,7alpha,12alpha,24-Tetrahydroxy-5beta-cholestanoyl-CoA ⇌ H+ + NADH + 3alpha,7alpha,12alpha-Trihydroxy-5beta-24-oxocholestanoyl-CoA | cytosol | 1.1.1.35 | contig_5_35675_34839 | -
rxn15495_c0: 3alpha,7alpha,12alpha,24-tetrahydroxy-5beta-cholestanoyl-CoA:NAD+ oxidoreductase | NAD + (24R,25R)-3alpha,7alpha,12alpha,24-Tetrahydroxy-5beta-cholestan-26- oyl-CoA ⇌ H+ + NADH + 3alpha,7alpha,12alpha-Trihydroxy-5beta-24-oxocholestanoyl-CoA | cytosol | 1.1.1.35 | contig_5_35675_34839 | -
rxn03860_c0: (3S)-3-Hydroxyacyl-CoA:NAD+ oxidoreductase | NAD + (Hydroxymethylphenyl)succinyl-CoA ⇌ H+ + NADH + Benzoylsuccinyl-CoA | cytosol | 1.1.1.35 | contig_5_35675_34839 | -
rxn04750_c0: (S)-3-hydroxyacyl-CoA:NAD+ oxidoreductase | H+ + NADH + 3-Oxoadipyl-CoA → NAD + (3S)-3-Hydroxyadipyl-CoA | cytosol | 1.1.1.35 | contig_5_35675_34839 | -
rxn07883_c0: 3-hydroxy-5-methylhex-4-enoyl-CoA:NAD+ oxidoreductase | NAD + 3-Hydroxy-5-methylhex-4-enoyl-CoA ⇌ H+ + NADH + 5-Methyl-3-oxo-4-hexenoyl-CoA | cytosol | 1.1.1.35 | contig_5_35675_34839 | -
rxn08700_c0: 3-hydroxyacyl-CoA dehydrogenase (3-oxooctadecanoyl-CoA) | NAD + (S)-3-Hydroxyoctadecanoyl-CoA → H+ + NADH + 3-Oxostearoyl-CoA | cytosol | 1.1.1.35 | contig_5_35675_34839 | -
rxn08767_c0: 3-ketoacyl-CoA thiolase | CoA + 3-Oxostearoyl-CoA → H+ + Acetyl-CoA + Palmitoyl-CoA | cytosol | 2.3.1.9, 2.3.1.16 | contig_5_40512_41693 or contig_5_39095_40291 | -
rxn15510_c0: 3-Hydroxy-2-methylpropanoate:NAD+ oxidoreductase | NAD + (2R)-3-hydroxy-2-methylpropanoate ⇌ H+ + NADH + (2S)-2-methyl-3-oxopropanoate | cytosol | 1.1.1.35 | contig_5_35675_34839 | -

Genes: contig_5_40512_41693, contig_5_39095_40291, contig_5_35675_34839